KBase model GCF_000014505.1: Folate biosynthesis
Organism: Pediococcus pentosaceus ATCC 25745
5 reactions and 1 gene.
The model file names no subsystems; reactions are grouped by the subsystem or pathway that their identifiers have in BiGG, VMH, KEGG or MetaCyc, so a group may be only a fragment of its pathway.

reaction | equation | compartment | EC | gene rule | PMID
Tetrahydrofolate:L-glutamate gamma-ligase (ADP-forming) | ATP + L-Glutamate + Tetrahydrofolate => ADP + Phosphate + H+ + THF-L-glutamate | cytosol | 6.3.2.17 | PEPE_RS06250 | -
2-Amino-4-hydroxy-6-(erythro-1,2,3-trihydroxypropyl) dihydropteridine triphosphate phosphohydrolase (alkaline optimum) | 3 H2O + 7,8-Dihydroneopterin 3'-triphosphate => 3 Phosphate + 3 H+ + Dihydroneopterin | cytosol | 3.1.3.1 | - | -
2-amino-4-hydroxy-6-(D-erythro-1,2,3-trihydroxypropyl)-7,8-dihydropteridine glycolaldehyde-lyase | Dihydroneopterin => Glycolaldehyde + 6-hydroxymethyl dihydropterin | cytosol | 4.1.2.25 | - | -
2-amino-4-hydroxy-6-hydroxymethyl-7,8-dihydropteridine:4-aminobenzoate 2-amino-4-hydroxydihydropteridine-6-methenyltransferase | ABEE + 6-hydroxymethyl dihydropterin => H2O + Dihydropteroate | cytosol | 2.5.1.15 | - | -
7,8-dihydropteroate:L-glutamate ligase (ADP-forming) | ATP + L-Glutamate + Dihydropteroate => ADP + Phosphate + H+ + Dihydrofolate | cytosol | 6.3.2.12, 6.3.2.17 | PEPE_RS06250 | -